1260223.3 (emmamglass/PATHGENN): Chlorocyclohexane and chlorobenzene degradation
Organism: Chlamydia trachomatis IU888
4 reactions and 1 gene.
The model file names no subsystems; reactions are grouped by the subsystem or pathway that their identifiers have in BiGG, VMH, KEGG or MetaCyc, so a group may be only a fragment of its pathway.
The model names genes by KEGG entries, such as dia:Dtpsy_1592. These are probably homologs, not this organism's own genes.

- 1,3,4,6-Tetrachloro-1,4-cyclohexadiene + H2O <-> H+ + Cl- + 2,4,5-Trichloro-2,5-cyclohexadiene-1-ol in the cytosol. 1,3,4,6-Tetrachloro-1,4-cyclohexadiene chlorohydrolase (EC 3.8.1.5), encoded by dia:Dtpsy_1592.
- 2,4,5-Trichloro-2,5-cyclohexadiene-1-ol + H2O <-> Cl- + 2,5-Dichloro-2,5-cyclohexadiene-1,4-diol + H+ in the cytosol. LINB2-RXN (EC 3.8.1.5), encoded by dia:Dtpsy_1592.
- beta-BHC + H2O <-> beta-2,3,4,5,6-Pentachlorocyclohexanol + H+ + Cl- in the cytosol. beta-hexachlorocyclohexane halidohydrolase (EC 3.8.1.5), encoded by dia:Dtpsy_1592.
- H2O + beta-2,3,4,5,6-Pentachlorocyclohexanol <-> beta-2,3,5,6-Tetrachloro-1,4-cyclohexanediol + H+ + Cl- in the cytosol. beta-2,3,4,5,6-Pentachlorocyclohexanol halidohydrolase (EC 3.8.1.5), encoded by dia:Dtpsy_1592.